AGORA2 Enterococcus faecium E2039: CoA synthesis
Organism: Enterococcus faecium E2039
9 reactions and 10 genes.

1. acyl-carrier protein synthase (ACPS1), EC 2.7.8.7
   apoprotein + CoA -> acyl carrier protein + H+ + adenosine 3,5-bismonophosphate(4-)  (cytosol)
   Genes: OKA_RS12350

2. 2-dehydropantoate 2-reductase (DPR), EC 1.1.1.169
   2-Dehydropantoate + H+ + NADPH -> NADP+ + (R)-Pantoate  (cytosol)
   Genes: 1138917.3.1238.peg or 1138917.3.1646.peg

3. Pantothenate Kinase (PNTK), EC 2.7.1.33
   ATP + (R)-Pantothenate -> D-4-Phosphopantothenate + ADP + H+  (cytosol)
   Genes: 1138917.3.1011_7.peg

4. Phosphopantothenate-Cysteine Ligase (PPNCL3), EC 6.3.2.-, 6.3.2.5
   D-4-Phosphopantothenate + ATP + L-cysteine -> N-((R)-4-Phosphopantothenoyl)-L-cysteine + AMP + H+ + Diphosphate  (cytosol)
   Genes: OKA_RS14435 or OKA_RS14430

5. Phosphopantothenoylcysteine Decarboxylase (PPCDC), EC 4.1.1.36
   N-((R)-4-Phosphopantothenoyl)-L-cysteine + H+ -> CO2 + Pantetheine 4-phosphate  (cytosol)
   Genes: 1138917.3.1601.peg

6. Phosphopantetheine Adenylyltransferase (Ec 2.7.7.3) (PTPAT)
   ATP + H+ + Pantetheine 4-phosphate -> Dephospho-CoA + Diphosphate  (cytosol)
   Genes: 1138917.3.715_15.peg

7. Dephospho Coenzyme A Kinase (DPCOAK), EC 2.7.1.24
   ATP + Dephospho-CoA -> ADP + CoA + H+  (cytosol)
   Genes: 1138917.3.407_12.peg

8. ATP:Pantothenate 4-Phosphotransferase (r0578), EC 2.7.1.33
   ATP + pantetheine <-> ADP + H+ + Pantetheine 4-phosphate  (cytosol)
   Genes: 1138917.3.1011_7.peg

9. (R)-4-Phosphopantothenate:L-Cysteine Ligase Ec:6.3.2.5 (r0671)
   D-4-Phosphopantothenate + CTP + L-cysteine -> N-((R)-4-Phosphopantothenoyl)-L-cysteine + CMP + H+ + Diphosphate  (cytosol)
   Genes: 1138917.3.1600.peg